Glycolysis / Gluconeogenesis in Gemella sanguinis ATCC 700632
Subsystem of EMBL GEMs Gemella sanguinis ATCC 700632, a genome-scale metabolic model of Gemella sanguinis ATCC 700632. It holds 20 reactions and 23 genes.
The model file names no subsystems; reactions are grouped by the subsystem or pathway that their identifiers have in BiGG, VMH, KEGG or MetaCyc, so a group may be only a fragment of its pathway.

- Ethanol + NADP+ ⇌ Acetaldehyde + H+ + NADPH in the cytosol. Alcohol dehydrogenase (ethanol, NADP) (EC 1.1.1.1, 1.1.1.184, 1.1.1.2), encoded by ACWOBU_RS03720.
- D-Glycerate 2-phosphate ⇌ H2O + Phosphoenolpyruvate in the cytosol. Enolase (EC 4.2.1.11), encoded by eno.
- ADP + H+ + Phosphoenolpyruvate → ATP + Pyruvate in the cytosol. Pyruvate kinase (EC 2.7.1.40), encoded by pyk.
- L-Lactate + NAD+ ⇌ H+ + NADH + Pyruvate in the cytosol. L-lactate dehydrogenase (EC 1.1.1.27), encoded by ACWOBU_RS08515.
- D-Glycerate 2-phosphate ⇌ 3-Phospho-D-glycerate in the cytosol. Phosphoglycerate mutase (EC 5.4.2.12), encoded by ACWOBU_RS02075 or ACWOBU_RS02070 or gpmA.
- 3-Phospho-D-glycerate + ATP ⇌ 3-Phospho-D-glyceroyl phosphate + ADP in the cytosol. Phosphoglycerate kinase (EC 2.7.2.3), encoded by ACWOBU_RS06790.
- Glyceraldehyde 3-phosphate + NAD+ + Phosphate ⇌ 3-Phospho-D-glyceroyl phosphate + H+ + NADH in the cytosol. Glyceraldehyde-3-phosphate dehydrogenase (EC 1.2.1.59), encoded by gap.
- D-Fructose 6-phosphate ⇌ Dihydroxyacetone + Glyceraldehyde 3-phosphate in the cytosol. Fructose 6-phosphate aldolase (EC 4.1.2), no gene assigned.
- D-Fructose 1,6-bisphosphate ⇌ Dihydroxyacetone phosphate + Glyceraldehyde 3-phosphate in the cytosol. Fructose-bisphosphate aldolase (EC 4.1.2.13), encoded by fba.
- Dihydroxyacetone phosphate ⇌ Glyceraldehyde 3-phosphate in the cytosol. Triose-phosphate isomerase (EC 5.3.1.1), encoded by tpiA.
- D-Fructose 1,6-bisphosphate + H2O → D-Fructose 6-phosphate + Phosphate in the cytosol. Fructose-bisphosphatase (EC 3.1.3.11), encoded by ACWOBU_RS02505.
- ATP + D-Fructose 6-phosphate → ADP + D-Fructose 1,6-bisphosphate + H+ in the cytosol. Phosphofructokinase (EC 2.7.1.11), encoded by pfkA.
- D-Glucose 6-phosphate ⇌ D-Fructose 6-phosphate in the cytosol. Glucose-6-phosphate isomerase (EC 5.3.1.9), encoded by ACWOBU_RS01705.
- D-Glucose 6-phosphate + H2O → D-Glucose + Phosphate in the cytosol. Glucose-6-phosphate phosphatase (EC 3.1.3.9), encoded by ACWOBU_RS01755.
- ATP + D-Glucose → ADP + D-Glucose 6-phosphate + H+ in the cytosol. Hexokinase (D-glucose:ATP) (EC 2.7.1.2), encoded by ACWOBU_RS07550.
- Glycogen → Branching glycogen in the cytosol. 1,4-alpha-glucan branching enzyme (glycogen -> bglycogen) (EC 2.4.1.18), encoded by glgB.
- Branching glycogen + Phosphate → D-Glucose 1-phosphate in the cytosol. Glycogen phosphorylase (EC 2.4.1.1), encoded by glgP or ACWOBU_RS03970.
- ATP + D-Glucose 1-phosphate + H+ → ADPglucose + Diphosphate in the cytosol. Glucose-1-phosphate adenylyltransferase (EC 2.7.7.27), encoded by ACWOBU_RS03955 or glgD or galU.
- ADPglucose → ADP + Glycogen + H+ in the cytosol. Glycogen synthase (ADPGlc) (EC 2.4.1.21), encoded by glgA.
- Glycogen + Phosphate → D-Glucose 1-phosphate in the cytosol. Glycogen phosphorylase, encoded by glgP or glgB or ACWOBU_RS03970.